Pathway: Metabolic pathways - Lactiplantibacillus plantarum ST-III (part 1 of 5)
KEGG pathway lps01100
Organism: Lactiplantibacillus plantarum ST-III (Prokaryotes > Bacteria > Bacilli > Lactiplantibacillus)
Derived from the reference map by orthology, which does not show that the pathway is active here.
Class: Pathway map

## Fatty acid biosynthesis, elongation (module M00083, complete in this genome)
(1) Acetyl-[acyl-carrier protein] + Malonyl-[acyl-carrier protein] <=> Acetoacetyl-[acp]. Acetyl-[acyl-carrier protein] + Malonyl-[acyl-carrier protein] <=> Acetoacetyl-[acp] + CO2 + Acyl-carrier protein (R04355, EC 2.3.1.179). Catalysed by 3-oxoacyl-[acyl-carrier-protein] synthase II: fabF (LPST_C1332).
(2) Acetoacetyl-[acp] <=> (3R)-3-Hydroxybutanoyl-[acyl-carrier protein]. (3R)-3-Hydroxybutanoyl-[acyl-carrier protein] + NADP+ <=> Acetoacetyl-[acp] + NADPH + H+ (R04533, EC 1.1.1.100). Catalysed by 3-oxoacyl-[acyl-carrier protein] reductase: fabG1 (LPST_C1331), fabG (LPST_C2272).
(3) (3R)-3-Hydroxybutanoyl-[acyl-carrier protein] <=> But-2-enoyl-[acyl-carrier protein]. (3R)-3-Hydroxybutanoyl-[acyl-carrier protein] <=> But-2-enoyl-[acyl-carrier protein] + H2O (R04428, EC 4.2.1.59). Catalysed by 3-hydroxyacyl-[acyl-carrier-protein] dehydratase: fabZ1 (LPST_C1327), fabZ2 (LPST_C1334).
(4) But-2-enoyl-[acyl-carrier protein] <=> Butyryl-[acp]. Butyryl-[acp] + NAD+ <=> But-2-enoyl-[acyl-carrier protein] + NADH + H+ (R04429, EC 1.3.1.9). Catalysed by enoyl-[acyl-carrier protein] reductase I: fabI (LPST_C1338); enoyl-[acyl-carrier protein] reductase II: LPST_C0715. Alternatively: Butyryl-[acp] + NADP+ <=> But-2-enoyl-[acyl-carrier protein] + NADPH + H+ (R04430, EC 1.3.1.10). Catalysed by enoyl-[acyl-carrier protein] reductase I: fabI.
(5) Butyryl-[acp] + Malonyl-[acyl-carrier protein] <=> 3-Oxohexanoyl-[acp]. Butyryl-[acp] + Malonyl-[acyl-carrier protein] <=> 3-Oxohexanoyl-[acp] + CO2 + Acyl-carrier protein (R04952, EC 2.3.1.179). Catalysed by 3-oxoacyl-[acyl-carrier-protein] synthase II: fabF.
(6) 3-Oxohexanoyl-[acp] <=> (3R)-3-Hydroxyhexanoyl-[acyl-carrier protein]. (3R)-3-Hydroxyhexanoyl-[acyl-carrier protein] + NADP+ <=> 3-Oxohexanoyl-[acp] + NADPH + H+ (R04953, EC 1.1.1.100). Catalysed by 3-oxoacyl-[acyl-carrier protein] reductase: fabG1, fabG.
(7) (3R)-3-Hydroxyhexanoyl-[acyl-carrier protein] <=> trans-Hex-2-enoyl-[acp]. (3R)-3-Hydroxyhexanoyl-[acyl-carrier protein] <=> trans-Hex-2-enoyl-[acp] + H2O (R04954, EC 4.2.1.59). Catalysed by 3-hydroxyacyl-[acyl-carrier-protein] dehydratase: fabZ1, fabZ2.
(8) trans-Hex-2-enoyl-[acp] <=> Hexanoyl-[acp]. Hexanoyl-[acp] + NAD+ <=> trans-Hex-2-enoyl-[acp] + NADH + H+ (R04955, EC 1.3.1.9). Catalysed by enoyl-[acyl-carrier protein] reductase I: fabI; enoyl-[acyl-carrier protein] reductase II: LPST_C0715. Alternatively: Hexanoyl-[acp] + NADP+ <=> trans-Hex-2-enoyl-[acp] + NADPH + H+ (R04956, EC 1.3.1.10). Catalysed by enoyl-[acyl-carrier protein] reductase I: fabI.
(9) Hexanoyl-[acp] + Malonyl-[acyl-carrier protein] <=> 3-Oxooctanoyl-[acp]. Hexanoyl-[acp] + Malonyl-[acyl-carrier protein] <=> 3-Oxooctanoyl-[acp] + CO2 + Acyl-carrier protein (R04957, EC 2.3.1.179). Catalysed by 3-oxoacyl-[acyl-carrier-protein] synthase II: fabF.
(10) 3-Oxooctanoyl-[acp] <=> (3R)-3-Hydroxyoctanoyl-[acyl-carrier protein]. (3R)-3-Hydroxyoctanoyl-[acyl-carrier protein] + NADP+ <=> 3-Oxooctanoyl-[acp] + NADPH + H+ (R04536, EC 1.1.1.100). Catalysed by 3-oxoacyl-[acyl-carrier protein] reductase: fabG1, fabG.
(11) (3R)-3-Hydroxyoctanoyl-[acyl-carrier protein] <=> trans-Oct-2-enoyl-[acp]. (3R)-3-Hydroxyoctanoyl-[acyl-carrier protein] <=> trans-Oct-2-enoyl-[acp] + H2O (R04537, EC 4.2.1.59). Catalysed by 3-hydroxyacyl-[acyl-carrier-protein] dehydratase: fabZ1, fabZ2.
(12) trans-Oct-2-enoyl-[acp] <=> Octanoyl-[acp]. Octanoyl-[acp] + NAD+ <=> trans-Oct-2-enoyl-[acp] + NADH + H+ (R04958, EC 1.3.1.9). Catalysed by enoyl-[acyl-carrier protein] reductase I: fabI; enoyl-[acyl-carrier protein] reductase II: LPST_C0715. Alternatively: Octanoyl-[acp] + NADP+ <=> trans-Oct-2-enoyl-[acp] + NADPH + H+ (R04959, EC 1.3.1.10). Catalysed by enoyl-[acyl-carrier protein] reductase I: fabI.
(13) Octanoyl-[acp] + Malonyl-[acyl-carrier protein] <=> 3-Oxodecanoyl-[acp]. Octanoyl-[acp] + Malonyl-[acyl-carrier protein] <=> 3-Oxodecanoyl-[acp] + CO2 + Acyl-carrier protein (R04960, EC 2.3.1.179). Catalysed by 3-oxoacyl-[acyl-carrier-protein] synthase II: fabF.
(14) 3-Oxodecanoyl-[acp] <=> (3R)-3-Hydroxydecanoyl-[acyl-carrier protein]. (3R)-3-Hydroxydecanoyl-[acyl-carrier protein] + NADP+ <=> 3-Oxodecanoyl-[acp] + NADPH (R04534, EC 1.1.1.100). Catalysed by 3-oxoacyl-[acyl-carrier protein] reductase: fabG1, fabG.
(15) (3R)-3-Hydroxydecanoyl-[acyl-carrier protein] <=> trans-Dec-2-enoyl-[acp]. (3R)-3-Hydroxydecanoyl-[acyl-carrier protein] <=> trans-Dec-2-enoyl-[acp] + H2O (R04535, EC 4.2.1.59). Catalysed by 3-hydroxyacyl-[acyl-carrier-protein] dehydratase: fabZ1, fabZ2.
(16) trans-Dec-2-enoyl-[acp] <=> Decanoyl-[acp]. Decanoyl-[acp] + NAD+ <=> trans-Dec-2-enoyl-[acp] + NADH + H+ (R04961, EC 1.3.1.9). Catalysed by enoyl-[acyl-carrier protein] reductase I: fabI; enoyl-[acyl-carrier protein] reductase II: LPST_C0715. Alternatively: Decanoyl-[acp] + NADP+ <=> trans-Dec-2-enoyl-[acp] + NADPH + H+ (R04962, EC 1.3.1.10). Catalysed by enoyl-[acyl-carrier protein] reductase I: fabI.
(17) Decanoyl-[acp] + Malonyl-[acyl-carrier protein] <=> 3-Oxododecanoyl-[acp]. Decanoyl-[acp] + Malonyl-[acyl-carrier protein] <=> 3-Oxododecanoyl-[acp] + CO2 + Acyl-carrier protein (R04963, EC 2.3.1.179). Catalysed by 3-oxoacyl-[acyl-carrier-protein] synthase II: fabF.
(18) 3-Oxododecanoyl-[acp] <=> (3R)-3-Hydroxydodecanoyl-[acyl-carrier protein]. (3R)-3-Hydroxydodecanoyl-[acyl-carrier protein] + NADP+ <=> 3-Oxododecanoyl-[acp] + NADPH + H+ (R04964, EC 1.1.1.100). Catalysed by 3-oxoacyl-[acyl-carrier protein] reductase: fabG1, fabG.
(19) (3R)-3-Hydroxydodecanoyl-[acyl-carrier protein] <=> trans-Dodec-2-enoyl-[acp]. (3R)-3-Hydroxydodecanoyl-[acyl-carrier protein] <=> trans-Dodec-2-enoyl-[acp] + H2O (R04965, EC 4.2.1.59). Catalysed by 3-hydroxyacyl-[acyl-carrier-protein] dehydratase: fabZ1, fabZ2.
(20) trans-Dodec-2-enoyl-[acp] <=> Dodecanoyl-[acyl-carrier protein]. Dodecanoyl-[acyl-carrier protein] + NAD+ <=> trans-Dodec-2-enoyl-[acp] + NADH + H+ (R04724, EC 1.3.1.9). Catalysed by enoyl-[acyl-carrier protein] reductase I: fabI; enoyl-[acyl-carrier protein] reductase II: LPST_C0715. Alternatively: Dodecanoyl-[acyl-carrier protein] + NADP+ <=> trans-Dodec-2-enoyl-[acp] + NADPH + H+ (R04725, EC 1.3.1.10). Catalysed by enoyl-[acyl-carrier protein] reductase I: fabI.
(21) Dodecanoyl-[acyl-carrier protein] + Malonyl-[acyl-carrier protein] <=> 3-Oxotetradecanoyl-[acp]. Dodecanoyl-[acyl-carrier protein] + Malonyl-[acyl-carrier protein] <=> 3-Oxotetradecanoyl-[acp] + CO2 + Acyl-carrier protein (R04726, EC 2.3.1.179). Catalysed by 3-oxoacyl-[acyl-carrier-protein] synthase II: fabF.
(22) 3-Oxotetradecanoyl-[acp] <=> (3R)-3-Hydroxytetradecanoyl-[acyl-carrier protein]. (3R)-3-Hydroxytetradecanoyl-[acyl-carrier protein] + NADP+ <=> 3-Oxotetradecanoyl-[acp] + NADPH + H+ (R04566, EC 1.1.1.100). Catalysed by 3-oxoacyl-[acyl-carrier protein] reductase: fabG1, fabG.
(23) (3R)-3-Hydroxytetradecanoyl-[acyl-carrier protein] <=> trans-Tetradec-2-enoyl-[acp]. (3R)-3-Hydroxytetradecanoyl-[acyl-carrier protein] <=> trans-Tetradec-2-enoyl-[acp] + H2O (R04568, EC 4.2.1.59). Catalysed by 3-hydroxyacyl-[acyl-carrier-protein] dehydratase: fabZ1, fabZ2.
(24) trans-Tetradec-2-enoyl-[acp] <=> Tetradecanoyl-[acp]. Tetradecanoyl-[acp] + NAD+ <=> trans-Tetradec-2-enoyl-[acp] + NADH + H+ (R04966, EC 1.3.1.9). Catalysed by enoyl-[acyl-carrier protein] reductase I: fabI; enoyl-[acyl-carrier protein] reductase II: LPST_C0715. Alternatively: Tetradecanoyl-[acp] + NADP+ <=> trans-Tetradec-2-enoyl-[acp] + NADPH + H+ (R04967, EC 1.3.1.10). Catalysed by enoyl-[acyl-carrier protein] reductase I: fabI.
(25) Tetradecanoyl-[acp] + Malonyl-[acyl-carrier protein] <=> 3-Oxohexadecanoyl-[acp]. Tetradecanoyl-[acp] + Malonyl-[acyl-carrier protein] <=> 3-Oxohexadecanoyl-[acp] + CO2 + Acyl-carrier protein (R04968, EC 2.3.1.179). Catalysed by 3-oxoacyl-[acyl-carrier-protein] synthase II: fabF.
(26) 3-Oxohexadecanoyl-[acp] <=> (3R)-3-Hydroxypalmitoyl-[acyl-carrier protein]. (3R)-3-Hydroxypalmitoyl-[acyl-carrier protein] + NADP+ <=> 3-Oxohexadecanoyl-[acp] + NADPH + H+ (R04543, EC 1.1.1.100). Catalysed by 3-oxoacyl-[acyl-carrier protein] reductase: fabG1, fabG.
(27) (3R)-3-Hydroxypalmitoyl-[acyl-carrier protein] <=> trans-Hexadec-2-enoyl-[acp]. (3R)-3-Hydroxypalmitoyl-[acyl-carrier protein] <=> trans-Hexadec-2-enoyl-[acp] + H2O (R04544, EC 4.2.1.59). Catalysed by 3-hydroxyacyl-[acyl-carrier-protein] dehydratase: fabZ1, fabZ2.
(28) trans-Hexadec-2-enoyl-[acp] <=> Hexadecanoyl-[acp]. Hexadecanoyl-[acp] + NAD+ <=> trans-Hexadec-2-enoyl-[acp] + NADH + H+ (R04969, EC 1.3.1.9). Catalysed by enoyl-[acyl-carrier protein] reductase I: fabI; enoyl-[acyl-carrier protein] reductase II: LPST_C0715. Alternatively: Hexadecanoyl-[acp] + NADP+ <=> trans-Hexadec-2-enoyl-[acp] + NADPH + H+ (R04970, EC 1.3.1.10). Catalysed by enoyl-[acyl-carrier protein] reductase I: fabI.

## Pentose phosphate pathway (Pentose phosphate cycle) (module M00004, complete in this genome)
(1) beta-D-Glucose 6-phosphate <=> D-Glucono-1,5-lactone 6-phosphate. beta-D-Glucose 6-phosphate + NADP+ <=> D-Glucono-1,5-lactone 6-phosphate + NADPH + H+ (R02736, EC 1.1.1.363, 1.1.1.49). Catalysed by glucose-6-phosphate 1-dehydrogenase: gpd (LPST_C2204). Alternatively: beta-D-Glucose 6-phosphate + NAD+ <=> D-Glucono-1,5-lactone 6-phosphate + NADH + H+ (R10907, EC 1.1.1.363). Catalysed by glucose-6-phosphate 1-dehydrogenase: gpd.
(2) D-Glucono-1,5-lactone 6-phosphate <=> 6-Phospho-D-gluconate. D-Glucono-1,5-lactone 6-phosphate + H2O <=> 6-Phospho-D-gluconate (R02035, EC 3.1.1.31). Catalysed by 6-phosphogluconolactonase: LPST_C1834.
(3) 6-Phospho-D-gluconate <=> D-Ribulose 5-phosphate. 6-Phospho-D-gluconate + NADP+ <=> D-Ribulose 5-phosphate + CO2 + NADPH + H+ (R01528, EC 1.1.1.44). Catalysed by 6-phosphogluconate dehydrogenase: gnd1 (LPST_C1015), gnd2 (LPST_C1216). Alternatively: 6-Phospho-D-gluconate + NAD+ <=> D-Ribulose 5-phosphate + CO2 + NADH + H+ (R10221, EC 1.1.1.343). Catalysed by 6-phosphogluconate dehydrogenase: gnd1, gnd2.
(4) D-Ribulose 5-phosphate <=> D-Xylulose 5-phosphate (R01529, EC 5.1.3.1). Catalysed by ribulose-phosphate 3-epimerase: rpe (LPST_C1286).
(5) From the product of step 3: D-Ribulose 5-phosphate <=> D-Ribose 5-phosphate. D-Ribose 5-phosphate <=> D-Ribulose 5-phosphate (R01056, EC 5.3.1.6). Catalysed by ribose 5-phosphate isomerase A: rpiA2 (LPST_C0298), rpiA1 (LPST_C0502).
(6) D-Ribose 5-phosphate + D-Xylulose 5-phosphate <=> Sedoheptulose 7-phosphate + D-Glyceraldehyde 3-phosphate. Sedoheptulose 7-phosphate + D-Glyceraldehyde 3-phosphate <=> D-Ribose 5-phosphate + D-Xylulose 5-phosphate (R01641, EC 2.2.1.1). Catalysed by transketolase: tkt2 (LPST_C0868), tkt4 (LPST_C2888).
(7) Sedoheptulose 7-phosphate + D-Glyceraldehyde 3-phosphate <=> D-Erythrose 4-phosphate + D-Fructose 6-phosphate (R08575, EC 2.2.1.2). Catalysed by transaldolase: tal2 (LPST_C2889).
(8) D-Erythrose 4-phosphate + D-Xylulose 5-phosphate <=> D-Fructose 6-phosphate + D-Glyceraldehyde 3-phosphate. D-Fructose 6-phosphate + D-Glyceraldehyde 3-phosphate <=> D-Erythrose 4-phosphate + D-Xylulose 5-phosphate (R01067, EC 2.2.1.1). Catalysed by transketolase: tkt2, tkt4.
(9) D-Fructose 6-phosphate <=> alpha-D-Glucose 6-phosphate. alpha-D-Glucose 6-phosphate <=> D-Fructose 6-phosphate (R13199, EC 5.3.1.9). Catalysed by glucose-6-phosphate isomerase: pgi (LPST_C2061).
(10) alpha-D-Glucose 6-phosphate <=> beta-D-Glucose 6-phosphate (R02739, EC 5.3.1.9). Catalysed by glucose-6-phosphate isomerase: pgi.

## Histidine biosynthesis, PRPP => histidine (module M00026, complete in this genome)
(1) 5-Phospho-alpha-D-ribose 1-diphosphate <=> 1-(5-Phospho-D-ribosyl)-ATP. 1-(5-Phospho-D-ribosyl)-ATP + Diphosphate <=> ATP + 5-Phospho-alpha-D-ribose 1-diphosphate (R01071, EC 2.4.2.17). Catalysed by ATP phosphoribosyltransferase: hisG (LPST_C2110); ATP phosphoribosyltransferase regulatory subunit: hisX (LPST_C2111).
(2) 1-(5-Phospho-D-ribosyl)-ATP <=> Phosphoribosyl-AMP. 1-(5-Phospho-D-ribosyl)-ATP + H2O <=> Phosphoribosyl-AMP + Diphosphate (R04035, EC 3.6.1.31). Catalysed by phosphoribosyl-ATP pyrophosphohydrolase: hisE (LPST_C2103).
(3) Phosphoribosyl-AMP <=> 5-(5-Phospho-D-ribosylaminoformimino)-1-(5-phosphoribosyl)-imidazole-4-carboxamide. Phosphoribosyl-AMP + H2O <=> 5-(5-Phospho-D-ribosylaminoformimino)-1-(5-phosphoribosyl)-imidazole-4-carboxamide (R04037, EC 3.5.4.19). Catalysed by phosphoribosyl-AMP cyclohydrolase: hisI (LPST_C2104).
(4) 5-(5-Phospho-D-ribosylaminoformimino)-1-(5-phosphoribosyl)-imidazole-4-carboxamide <=> N-(5'-Phospho-D-1'-ribulosylformimino)-5-amino-1-(5''-phospho-D-ribosyl)-4-imidazolecarboxamide (R04640, EC 5.3.1.16). Catalysed by phosphoribosylformimino-5-aminoimidazole carboxamide ribotide isomerase: hisA (LPST_C2106).
(5) N-(5'-Phospho-D-1'-ribulosylformimino)-5-amino-1-(5''-phospho-D-ribosyl)-4-imidazolecarboxamide <=> D-erythro-1-(Imidazol-4-yl)glycerol 3-phosphate. N-(5'-Phospho-D-1'-ribulosylformimino)-5-amino-1-(5''-phospho-D-ribosyl)-4-imidazolecarboxamide + L-Glutamine <=> D-erythro-1-(Imidazol-4-yl)glycerol 3-phosphate + 1-(5'-Phosphoribosyl)-5-amino-4-imidazolecarboxamide + L-Glutamate (R04558, EC 4.3.2.10). Catalysed by imidazole glycerol-phosphate synthase subunit HisF: hisF (LPST_C2105); imidazole glycerol-phosphate synthase subunit HisH: hisH (LPST_C2107).
(6) D-erythro-1-(Imidazol-4-yl)glycerol 3-phosphate <=> 3-(Imidazol-4-yl)-2-oxopropyl phosphate. D-erythro-1-(Imidazol-4-yl)glycerol 3-phosphate <=> 3-(Imidazol-4-yl)-2-oxopropyl phosphate + H2O (R03457, EC 4.2.1.19). Catalysed by imidazoleglycerol-phosphate dehydratase: hisB (LPST_C2108).
(7) 3-(Imidazol-4-yl)-2-oxopropyl phosphate <=> L-Histidinol phosphate. L-Histidinol phosphate + 2-Oxoglutarate <=> 3-(Imidazol-4-yl)-2-oxopropyl phosphate + L-Glutamate (R03243, EC 2.6.1.9). Catalysed by histidinol-phosphate aminotransferase: hisC (LPST_C2102).
(8) L-Histidinol phosphate <=> L-Histidinol. L-Histidinol phosphate + H2O <=> L-Histidinol + Orthophosphate (R03013, EC 3.1.3.15). Catalysed by histidinol-phosphatase (PHP family): hisK (LPST_C2112).
(9) L-Histidinol <=> L-Histidinal. L-Histidinol + NAD+ <=> L-Histidinal + NADH + H+ (R03012, EC 1.1.1.23). Catalysed by histidinol dehydrogenase: hisD (LPST_C2109).
(10) L-Histidinal <=> L-Histidine. L-Histidinal + H2O + NAD+ <=> L-Histidine + NADH + H+ (R01163, EC 1.1.1.23). Catalysed by histidinol dehydrogenase: hisD.

## Glycolysis (Embden-Meyerhof pathway), glucose => pyruvate (module M00001, complete in this genome)
(1) alpha-D-Glucose <=> alpha-D-Glucose 6-phosphate. ATP + alpha-D-Glucose <=> ADP + alpha-D-Glucose 6-phosphate (R01786, EC 2.7.1.2). Catalysed by glucokinase: glk (LPST_C1243).
(2) alpha-D-Glucose 6-phosphate <=> D-Fructose 6-phosphate. Reaction R13199 (pgi), as in step 9 of module M00004.
(3) D-Fructose 6-phosphate <=> D-Fructose 1,6-bisphosphate. ATP + D-Fructose 6-phosphate <=> ADP + D-Fructose 1,6-bisphosphate (R00756, EC 2.7.1.11). Catalysed by 6-phosphofructokinase 1: pfkA (LPST_C1524).
(4) D-Fructose 1,6-bisphosphate <=> Glycerone phosphate + D-Glyceraldehyde 3-phosphate (R01068, EC 4.1.2.13). Catalysed by fructose-bisphosphate aldolase, class II: fba (LPST_C0275).
(5) Glycerone phosphate <=> D-Glyceraldehyde 3-phosphate. D-Glyceraldehyde 3-phosphate <=> Glycerone phosphate (R01015, EC 5.3.1.1). Catalysed by triosephosphate isomerase (TIM): tpiA (LPST_C0616).
(6) D-Glyceraldehyde 3-phosphate <=> 3-Phospho-D-glyceroyl phosphate. D-Glyceraldehyde 3-phosphate + Orthophosphate + NAD+ <=> 3-Phospho-D-glyceroyl phosphate + NADH + H+ (R01061, EC 1.2.1.12). Catalysed by glyceraldehyde 3-phosphate dehydrogenase (phosphorylating): gapB (LPST_C0614).
(7) 3-Phospho-D-glyceroyl phosphate <=> 3-Phospho-D-glycerate. ATP + 3-Phospho-D-glycerate <=> ADP + 3-Phospho-D-glyceroyl phosphate (R01512, EC 2.7.2.3). Catalysed by phosphoglycerate kinase: pgk (LPST_C0615).
(8) 3-Phospho-D-glycerate <=> 2-Phospho-D-glycerate. 2-Phospho-D-glycerate <=> 3-Phospho-D-glycerate (R01518, EC 5.4.2.11). Catalysed by 2,3-bisphosphoglycerate-dependent phosphoglycerate mutase: pgm2 (LPST_C0499), gpmA (LPST_C2606).
(9) 2-Phospho-D-glycerate <=> Phosphoenolpyruvate. 2-Phospho-D-glycerate <=> Phosphoenolpyruvate + H2O (R00658, EC 4.2.1.11). Catalysed by enolase 1/2/3: eno (LPST_C0617), eno (LPST_C1543).
(10) Phosphoenolpyruvate <=> Pyruvate. ATP + Pyruvate <=> ADP + Phosphoenolpyruvate (R00200, EC 2.7.1.40). Catalysed by pyruvate kinase: pyk (LPST_C1523).

## Lysine biosynthesis, acetyl-DAP pathway, aspartate => lysine (module M00525, complete in this genome)
(1) L-Aspartate <=> 4-Phospho-L-aspartate. ATP + L-Aspartate <=> ADP + 4-Phospho-L-aspartate (R00480, EC 2.7.2.4). Catalysed by aspartate kinase: thrA1 (LPST_C0787), thrA2 (LPST_C1911).
(2) 4-Phospho-L-aspartate <=> L-Aspartate 4-semialdehyde. L-Aspartate 4-semialdehyde + Orthophosphate + NADP+ <=> 4-Phospho-L-aspartate + NADPH + H+ (R02291, EC 1.2.1.11). Catalysed by aspartate-semialdehyde dehydrogenase: asd2 (LPST_C2117).
(3) L-Aspartate 4-semialdehyde <=> (2S,4S)-4-Hydroxy-2,3,4,5-tetrahydrodipicolinate. L-Aspartate 4-semialdehyde + Pyruvate <=> (2S,4S)-4-Hydroxy-2,3,4,5-tetrahydrodipicolinate + H2O (R10147, EC 4.3.3.7). Catalysed by 4-hydroxy-tetrahydrodipicolinate synthase: dapA1 (LPST_C1753), dapA2 (LPST_C2207).
(4) (2S,4S)-4-Hydroxy-2,3,4,5-tetrahydrodipicolinate <=> 2,3,4,5-Tetrahydrodipicolinate. 2,3,4,5-Tetrahydrodipicolinate + NAD+ + H2O <=> (2S,4S)-4-Hydroxy-2,3,4,5-tetrahydrodipicolinate + NADH + H+ (R04198, EC 1.17.1.8). Catalysed by 4-hydroxy-tetrahydrodipicolinate reductase: dapB (LPST_C1504). Alternatively: 2,3,4,5-Tetrahydrodipicolinate + NADP+ + H2O <=> (2S,4S)-4-Hydroxy-2,3,4,5-tetrahydrodipicolinate + NADPH + H+ (R04199, EC 1.17.1.8). Catalysed by 4-hydroxy-tetrahydrodipicolinate reductase: dapB.
(5) 2,3,4,5-Tetrahydrodipicolinate <=> N-Acetyl-L-2-amino-6-oxopimelate. 2,3,4,5-Tetrahydrodipicolinate + Acetyl-CoA + H2O <=> N-Acetyl-L-2-amino-6-oxopimelate + CoA (R04364, EC 2.3.1.89). Catalysed by tetrahydrodipicolinate N-acetyltransferase: dapD (LPST_C1876).
(6) N-Acetyl-L-2-amino-6-oxopimelate <=> N6-Acetyl-LL-2,6-diaminoheptanedioate. N6-Acetyl-LL-2,6-diaminoheptanedioate + 2-Oxoglutarate <=> N-Acetyl-L-2-amino-6-oxopimelate + L-Glutamate (R04467, EC 2.6.1.-). Catalysed by aminotransferase: LPST_C0683, araT1 (LPST_C1039), araT2 (LPST_C2206).
(7) N6-Acetyl-LL-2,6-diaminoheptanedioate <=> LL-2,6-Diaminoheptanedioate. N6-Acetyl-LL-2,6-diaminoheptanedioate + H2O <=> Acetate + LL-2,6-Diaminoheptanedioate (R02733, EC 3.5.1.47). Catalysed by N-acetyldiaminopimelate deacetylase: LPST_C1875.
(8) LL-2,6-Diaminoheptanedioate <=> meso-2,6-Diaminoheptanedioate (R02735, EC 5.1.1.7). Catalysed by diaminopimelate epimerase: dapF (LPST_C1801).
(9) meso-2,6-Diaminoheptanedioate <=> L-Lysine. meso-2,6-Diaminoheptanedioate <=> L-Lysine + CO2 (R00451, EC 4.1.1.20). Catalysed by diaminopimelate decarboxylase: lysA (LPST_C1369).

## Methionine biosynthesis, aspartate => homoserine => methionine (module M00017, complete in this genome)
(1) L-Aspartate <=> 4-Phospho-L-aspartate. Reaction R00480 (thrA1, thrA2), as in step 1 of module M00525.
(2) 4-Phospho-L-aspartate <=> L-Aspartate 4-semialdehyde. Reaction R02291 (asd2), as in step 2 of module M00525.
(3) L-Aspartate 4-semialdehyde <=> L-Homoserine. L-Homoserine + NAD+ <=> L-Aspartate 4-semialdehyde + NADH + H+ (R01773, EC 1.1.1.3). Catalysed by homoserine dehydrogenase: hom2 (LPST_C0477), hom1 (LPST_C2089). Alternatively: L-Homoserine + NADP+ <=> L-Aspartate 4-semialdehyde + NADPH + H+ (R01775, EC 1.1.1.3). Catalysed by homoserine dehydrogenase: hom2, hom1.
(4) L-Homoserine <=> O-Succinyl-L-homoserine. Succinyl-CoA + L-Homoserine <=> CoA + O-Succinyl-L-homoserine (R01777, EC 2.3.1.46). Catalysed by homoserine O-succinyltransferase/O-acetyltransferase: metA (LPST_C2091).
(5) O-Succinyl-L-homoserine <=> L-Cystathionine. O-Succinyl-L-homoserine + L-Cysteine <=> L-Cystathionine + Succinate (R03260, EC 2.5.1.48). Catalysed by cystathionine gamma-synthase: metB (LPST_C2165).
(6) From the product of step 3: L-Homoserine <=> O-Phospho-L-homoserine. ATP + L-Homoserine <=> ADP + O-Phospho-L-homoserine (R01771, EC 2.7.1.39). Catalysed by homoserine kinase: thrB (LPST_C0478).
(7) O-Phospho-L-homoserine <=> L-Cystathionine. Reaction R13363. No gene is listed for this step.
(8) L-Cystathionine <=> L-Homocysteine. L-Cystathionine + H2O <=> L-Homocysteine + Ammonia + Pyruvate (R01286, EC 4.4.1.13). Catalysed by cysteine-S-conjugate beta-lyase: metC1 (LPST_C0208); cysteine-S-conjugate beta-lyase: LPST_C2261, patB (LPST_C2381).
(9) L-Homocysteine <=> L-Methionine. 5-Methyltetrahydrofolate + L-Homocysteine <=> Tetrahydrofolate + L-Methionine (R00946, EC 2.1.1.13). Catalysed by methionine synthase / methylenetetrahydrofolate reductase (NADH): metH (LPST_C1102). Alternatively: 5-Methyltetrahydropteroyltri-L-glutamate + L-Homocysteine <=> Tetrahydropteroyltri-L-glutamate + L-Methionine (R04405, EC 2.1.1.14). Catalysed by 5-methyltetrahydropteroyltriglutamate--homocysteine methyltransferase: metE (LPST_C1103).

## Riboflavin biosynthesis, plants and bacteria, GTP => riboflavin/FMN/FAD (module M00125, complete in this genome)
(1) GTP <=> 2,5-Diamino-6-(5-phospho-D-ribosylamino)pyrimidin-4(3H)-one. GTP + 4 H2O <=> Formate + 2,5-Diamino-6-(5-phospho-D-ribosylamino)pyrimidin-4(3H)-one + 2 Orthophosphate (R00425, EC 3.5.4.25). Catalysed by 3,4-dihydroxy 2-butanone 4-phosphate synthase / GTP cyclohydrolase II: ribA (LPST_C1154).
(2) 2,5-Diamino-6-(5-phospho-D-ribosylamino)pyrimidin-4(3H)-one <=> 5-Amino-6-(5'-phosphoribosylamino)uracil. 2,5-Diamino-6-(5-phospho-D-ribosylamino)pyrimidin-4(3H)-one + H2O <=> 5-Amino-6-(5'-phosphoribosylamino)uracil + Ammonia (R03459, EC 3.5.4.26). Catalysed by diaminohydroxyphosphoribosylaminopyrimidine deaminase / 5-amino-6-(5-phosphoribosylamino)uracil reductase: LPST_C1152.
(3) 5-Amino-6-(5'-phosphoribosylamino)uracil <=> 5-Amino-6-(5'-phospho-D-ribitylamino)uracil. 5-Amino-6-(5'-phospho-D-ribitylamino)uracil + NADP+ <=> 5-Amino-6-(5'-phosphoribosylamino)uracil + NADPH + H+ (R03458, EC 1.1.1.193). Catalysed by diaminohydroxyphosphoribosylaminopyrimidine deaminase / 5-amino-6-(5-phosphoribosylamino)uracil reductase: LPST_C1152.
(4) 5-Amino-6-(5'-phospho-D-ribitylamino)uracil <=> 5-Amino-6-(1-D-ribitylamino)uracil. 5-Amino-6-(5'-phospho-D-ribitylamino)uracil + H2O <=> 5-Amino-6-(1-D-ribitylamino)uracil + Orthophosphate (R07280, EC 3.1.3.104). Catalysed by 5-amino-6-(5-phospho-D-ribitylamino)uracil phosphatase: LPST_C1378.
(5) New starting compound: D-Ribulose 5-phosphate <=> L-3,4-Dihydroxybutan-2-one 4-phosphate. D-Ribulose 5-phosphate <=> L-3,4-Dihydroxybutan-2-one 4-phosphate + Formate (R07281, EC 4.1.99.12). Catalysed by 3,4-dihydroxy 2-butanone 4-phosphate synthase / GTP cyclohydrolase II: ribA.
(6) 5-Amino-6-(1-D-ribitylamino)uracil + L-3,4-Dihydroxybutan-2-one 4-phosphate <=> 6,7-Dimethyl-8-(D-ribityl)lumazine. 5-Amino-6-(1-D-ribitylamino)uracil + L-3,4-Dihydroxybutan-2-one 4-phosphate <=> 6,7-Dimethyl-8-(D-ribityl)lumazine + 2 H2O + Orthophosphate (R04457, EC 2.5.1.78). Catalysed by 6,7-dimethyl-8-ribityllumazine synthase: ribH (LPST_C1155).
(7) 6,7-Dimethyl-8-(D-ribityl)lumazine <=> Riboflavin. 2 6,7-Dimethyl-8-(D-ribityl)lumazine <=> Riboflavin + 5-Amino-6-(1-D-ribitylamino)uracil (R00066, EC 2.5.1.9). Catalysed by riboflavin synthase: LPST_C1153.
(8) Riboflavin <=> FMN. ATP + Riboflavin <=> ADP + FMN (R00549, EC 2.7.1.26). Catalysed by riboflavin kinase / FMN adenylyltransferase: ribC2 (LPST_C1621).
(9) FMN <=> FAD. ATP + FMN <=> Diphosphate + FAD (R00161, EC 2.7.7.2). Catalysed by riboflavin kinase / FMN adenylyltransferase: ribC2.

## Deoxyribonucleotide biosynthesis, ADP/GDP/CDP/UDP => dATP/dGTP/dCTP/dUTP (module M00053, complete in this genome)
(1) ADP <=> dADP. dADP + Thioredoxin disulfide + H2O <=> Thioredoxin + ADP (R02017, EC 1.17.4.1). Catalysed by ribonucleoside-diphosphate reductase alpha chain: nrdE (LPST_C0527), LPST_P0042; ribonucleoside-diphosphate reductase beta chain: nrdF (LPST_C0526), LPST_P0040, LPST_P0041.
(2) dADP <=> dATP. ATP + dADP <=> ADP + dATP (R01137, EC 2.7.4.6). Catalysed by nucleoside-diphosphate kinase: ndk (LPST_C0196).
(3) New starting compound: GDP <=> dGDP. dGDP + Thioredoxin disulfide + H2O <=> GDP + Thioredoxin (R02019, EC 1.17.4.1). Catalysed by ribonucleoside-diphosphate reductase alpha chain: nrdE, LPST_P0042; ribonucleoside-diphosphate reductase beta chain: nrdF, LPST_P0040, LPST_P0041.
(4) dGDP <=> dGTP. ATP + dGDP <=> ADP + dGTP (R01857, EC 2.7.4.6). Catalysed by nucleoside-diphosphate kinase: ndk.
(5) New starting compound: CDP <=> dCDP. dCDP + Thioredoxin disulfide + H2O <=> Thioredoxin + CDP (R02024, EC 1.17.4.1). Catalysed by ribonucleoside-diphosphate reductase alpha chain: nrdE, LPST_P0042; ribonucleoside-diphosphate reductase beta chain: nrdF, LPST_P0040, LPST_P0041.
(6) dCDP <=> dCTP. ATP + dCDP <=> ADP + dCTP (R02326, EC 2.7.4.6). Catalysed by nucleoside-diphosphate kinase: ndk.
(7) New starting compound: UDP <=> dUDP. dUDP + Thioredoxin disulfide + H2O <=> Thioredoxin + UDP (R02018, EC 1.17.4.1). Catalysed by ribonucleoside-diphosphate reductase alpha chain: nrdE, LPST_P0042; ribonucleoside-diphosphate reductase beta chain: nrdF, LPST_P0040, LPST_P0041.
(8) dUDP <=> dUTP. ATP + dUDP <=> ADP + dUTP (R02331, EC 2.7.4.6). Catalysed by nucleoside-diphosphate kinase: ndk.

## UDP-MurNAc biosynthesis, Fru-6P => UDP-MurNAc (module M00995, complete in this genome)
(1) D-Fructose 6-phosphate <=> D-Glucosamine 6-phosphate. L-Glutamine + D-Fructose 6-phosphate <=> L-Glutamate + D-Glucosamine 6-phosphate (R00768, EC 2.6.1.16). Catalysed by glutamine---fructose-6-phosphate transaminase (isomerizing): glmS1 (LPST_C0643).
(2) D-Glucosamine 6-phosphate <=> alpha-D-Glucosamine 1-phosphate. alpha-D-Glucosamine 1-phosphate <=> D-Glucosamine 6-phosphate (R02060, EC 5.4.2.10). Catalysed by phosphoglucosamine mutase: glmM (LPST_C0642).
(3) alpha-D-Glucosamine 1-phosphate <=> N-Acetyl-alpha-D-glucosamine 1-phosphate. Acetyl-CoA + alpha-D-Glucosamine 1-phosphate <=> CoA + N-Acetyl-alpha-D-glucosamine 1-phosphate (R05332, EC 2.3.1.157). Catalysed by bifunctional UDP-N-acetylglucosamine pyrophosphorylase / glucosamine-1-phosphate N-acetyltransferase: glmU (LPST_C0395).
(4) N-Acetyl-alpha-D-glucosamine 1-phosphate <=> UDP-N-acetyl-alpha-D-glucosamine. UTP + N-Acetyl-alpha-D-glucosamine 1-phosphate <=> Diphosphate + UDP-N-acetyl-alpha-D-glucosamine (R00416, EC 2.7.7.23). Catalysed by bifunctional UDP-N-acetylglucosamine pyrophosphorylase / glucosamine-1-phosphate N-acetyltransferase: glmU.
(5) UDP-N-acetyl-alpha-D-glucosamine <=> UDP-N-acetyl-3-(1-carboxyvinyl)-D-glucosamine. Phosphoenolpyruvate + UDP-N-acetyl-alpha-D-glucosamine <=> UDP-N-acetyl-3-(1-carboxyvinyl)-D-glucosamine + Orthophosphate (R00660, EC 2.5.1.7). Catalysed by UDP-N-acetylglucosamine 1-carboxyvinyltransferase: murA1 (LPST_C0414), murA2 (LPST_C1962).
(6) UDP-N-acetyl-3-(1-carboxyvinyl)-D-glucosamine <=> UDP-N-acetylmuramate. UDP-N-acetylmuramate + NAD+ <=> UDP-N-acetyl-3-(1-carboxyvinyl)-D-glucosamine + NADH + H+ (R03191, EC 1.3.1.98). Catalysed by UDP-N-acetylmuramate dehydrogenase: murB (LPST_C0636). Alternatively: UDP-N-acetylmuramate + NADP+ <=> UDP-N-acetyl-3-(1-carboxyvinyl)-D-glucosamine + NADPH + H+ (R03192, EC 1.3.1.98). Catalysed by UDP-N-acetylmuramate dehydrogenase: murB.

## Tryptophan biosynthesis, chorismate => tryptophan (module M00023, complete in this genome)
(1) Chorismate <=> Anthranilate. Chorismate + Ammonia <=> Anthranilate + Pyruvate + H2O (R00985, EC 4.1.3.27). Catalysed by anthranilate synthase component I: trpE (LPST_C1311); anthranilate synthase component II: trpG (LPST_C1312). Alternatively: Chorismate + L-Glutamine <=> Anthranilate + Pyruvate + L-Glutamate (R00986, EC 4.1.3.27). Catalysed by anthranilate synthase component I: trpE; anthranilate synthase component II: trpG.
(2) Anthranilate <=> N-(5-Phospho-D-ribosyl)anthranilate. N-(5-Phospho-D-ribosyl)anthranilate + Diphosphate <=> Anthranilate + 5-Phospho-alpha-D-ribose 1-diphosphate (R01073, EC 2.4.2.18). Catalysed by anthranilate phosphoribosyltransferase: trpD (LPST_C1313).
(3) N-(5-Phospho-D-ribosyl)anthranilate <=> 1-(2-Carboxyphenylamino)-1-deoxy-D-ribulose 5-phosphate (R03509, EC 5.3.1.24). Catalysed by phosphoribosylanthranilate isomerase: trpF (LPST_C1315).
(4) 1-(2-Carboxyphenylamino)-1-deoxy-D-ribulose 5-phosphate <=> Indoleglycerol phosphate. 1-(2-Carboxyphenylamino)-1-deoxy-D-ribulose 5-phosphate <=> Indoleglycerol phosphate + CO2 + H2O (R03508, EC 4.1.1.48). Catalysed by indole-3-glycerol phosphate synthase: trpC (LPST_C1314).
